iMR539_curated (GabYvonDurocher/etcGEMs): Tryptophan Synthesis
Organism: an organism or community that the file does not name
9 reactions and 7 genes.

1. Chorismate pyruvate-lyase (amino-accepting), EC 4.1.3.27
   NH3 + Chorismate → H+ + H2O + Pyruvate + Anthranilate  (cytosol)
   Genes: MMP1006 and MMP1005

2. N-(5-Phospho-D-ribosyl)anthranilate:pyrophosphate, EC 2.4.2.18
   PRPP + Anthranilate → PPi + N-5-phosphoribosyl-anthranilate  (cytosol)
   Genes: MMP1007

3. N-(5-Phospho-beta-D-ribosyl)anthranilate ketol-isomerase, EC 5.3.1.24
   N-5-phosphoribosyl-anthranilate ⇌ 1-(2-carboxyphenylamino)-1-deoxyribulose 5-phosphate  (cytosol)
   Genes: MMP1004

4. 1-(2-Carboxyphenylamino)-1-deoxy-D-ribulose-5-phosphate, EC 4.1.1.48
   H+ + 1-(2-carboxyphenylamino)-1-deoxyribulose 5-phosphate → CO2 + H2O + Indoleglycerol phosphate  (cytosol)
   Genes: MMP1008

5. (1S,2R)-1-C-(indol-3-yl)glycerol 3-phosphate, EC 4.1.2.8, 4.2.1.20
   Indoleglycerol phosphate ⇌ Glyceraldehyde3-phosphate + indol  (cytosol)
   Genes: MMP1002 and MMP1003

6. L-Serine hydro-lyase (adding indoleglycerol-phosphate), EC 4.2.1.20
   L-Serine + indol → H2O + L-Tryptophan  (cytosol)
   Genes: MMP1002 and MMP1003

7. L-Serine hydro-lyase (adding indoleglycerol-phosphate), EC 4.2.1.20
   L-Serine + Indoleglycerol phosphate → H2O + Glyceraldehyde3-phosphate + L-Tryptophan  (cytosol)
   Genes: MMP1002 and MMP1003

8. Chorismate pyruvate-lyase (amino-accepting), EC 4.1.3.27
   L-Glutamine + Chorismate → H+ + L-Glutamate + Pyruvate + Anthranilate  (cytosol)
   Genes: MMP1006 and MMP1005

9. chorismate:L-glutamine aminotransferase, EC 2.6.1.85
   L-Glutamine + Chorismate ⇌ L-Glutamate + ADC  (cytosol)
   Genes: MMP1005

Genes: MMP1002, MMP1003, MMP1008, MMP1006, MMP1005, MMP1004, MMP1007